A. rectalis H1 (complicatedZ/CGP): Pantothenate and CoA biosynthesis
Organism: an organism or community that the file does not name
11 reactions and 7 genes.
The model file names no subsystems; reactions are grouped by the subsystem or pathway that their identifiers have in BiGG, VMH, KEGG or MetaCyc, so a group may be only a fragment of its pathway.

- ATP + PAN => ADP + H+ + 4-phosphopantothenate in the cytosol. ATP:pantothenate 4'-phosphotransferase (EC 2.7.1.33), encoded by GPLKCEIE_00086.
- CTP + L-Cysteine + 4-phosphopantothenate => PPi + CMP + 2 H+ + (R)-4'-Phosphopantothenoyl-L-cysteine in the cytosol. (R)-4'-Phosphopantothenate:L-cysteine ligase (EC 6.3.2.5), encoded by GPLKCEIE_01003.
- H+ + (R)-4'-Phosphopantothenoyl-L-cysteine => CO2 + Phosphopantetheine in the cytosol. N-[(R)-4'-Phosphopantothenoyl]-L-cysteine carboxy-lyase (EC 4.1.1.36), encoded by GPLKCEIE_01003.
- ATP + Phosphopantetheine => PPi + Dephospho-CoA in the cytosol. ATP:pantetheine-4'-phosphate adenylyltransferase (EC 2.7.7.3), encoded by GPLKCEIE_01973.
- ATP + Dephospho-CoA => ADP + CoA + H+ in the cytosol. ATP:dephospho-CoA 3'-phosphotransferase (EC 2.7.1.24), encoded by GPLKCEIE_01844.
- ATP + L-Cysteine + 4-phosphopantothenate => PPi + AMP + 2 H+ + (R)-4'-Phosphopantothenoyl-L-cysteine in the cytosol. (R)-4'-Phosphopantothenate:L-cysteine ligase (EC 6.3.2.5, 6.3.2.51), encoded by GPLKCEIE_01003.
- ATP + N-Pantothenoylcysteine => ADP + H+ + (R)-4'-Phosphopantothenoyl-L-cysteine in the cytosol. ATP:pantothenate 4'-phosphotransferase (EC 2.7.1.33), encoded by GPLKCEIE_00086.
- ATP + Pantetheine => ADP + H+ + Phosphopantetheine in the cytosol. ATP:pantothenate 4'-phosphotransferase (EC 2.7.1.33, 2.7.1.34), encoded by GPLKCEIE_00086.
- NADPH + H+ + ALCTT <=> NADP + 2,3-Dihydroxy-isovalerate in the cytosol. 2,3-Dihydroxy-3-methylbutanoate:NADP+ oxidoreductase (isomerizing) (EC 1.1.1.86), encoded by GPLKCEIE_02290.
- 2,3-Dihydroxy-isovalerate => H2O + 3-Methyl-2-oxobutanoate in the cytosol. 2,3-Dihydroxy-3-methylbutanoate hydro-lyase (EC 4.2.1.9), encoded by GPLKCEIE_02153.
- H2O + 3-Methyl-2-oxobutanoate + 5-10-Methylenetetrahydrofolate <=> Tetrahydrofolate + 2-Dehydropantoate in the cytosol. 5,10-Methylenetetrahydrofolate:3-methyl-2-oxobutanoate hydroxymethyltransferase (EC 2.1.2.11), encoded by GPLKCEIE_02745.